One subsystem of Lactobacillus reuteri strain KLR4001 (Tjmoutinho/Lactobacillus), a genome-scale metabolic model of Limosilactobacillus reuteri: 9 reactions and 5 genes.
The model file names no subsystems; reactions are grouped by the subsystem or pathway that their identifiers have in BiGG, VMH, KEGG or MetaCyc, so a group may be only a fragment of its pathway.

1. L-Tyrosine:2-oxoglutarate aminotransferase, EC 2.6.1.1, 2.6.1.5, 2.6.1.57
   2-Oxoglutarate + L-Tyrosine <=> L-Glutamate + p-hydroxyphenylpyruvate  (cytosol)
   Genes: 1598_._303_._peg_._1553 or 1598_._303_._peg_._355 or 1598_._303_._peg_._628

2. O-Succinylbenzoate:CoA ligase (AMP-forming), EC 6.2.1.26
   ATP + CoA + Succinylbenzoate => PPi + AMP + H+ + Succinylbenzoyl-CoA  (cytosol)
   Genes: 1598_._303_._peg_._2037

3. 4-(2-carboxyphenyl)-4-oxobutanoyl-CoA dehydratase (cyclizing), EC 4.1.3.36
   H+ + Succinylbenzoyl-CoA => H2O + 1,4-Dihydroxy-2-naphthoyl-CoA  (cytosol)
   Genes: 1598_._303_._peg_._2038

4. rxn03397_c, EC 2.1.1.201
   S-Adenosyl-L-methionine + 2-Octaprenyl-6-methoxy-1,4-benzoquinone => S-Adenosyl-homocysteine + H+ + 2-Octaprenyl-3-methyl-6-methoxy-1,4-benzoquinone  (cytosol)

5. 2-Octaprenyl-3-methyl-6-methoxy-1,4-benzoquinone ,NADPH2:oxygen oxidoreductase, EC 1.14.13.-
   NADPH + O2 + H+ + 2-Octaprenyl-3-methyl-6-methoxy-1,4-benzoquinone => H2O + NADP + 2-Octaprenyl-3-methyl-5-hydroxy-6-methoxy-1,4-benzoquinone  (cytosol)

6. 3-demethylubiquinone-9 3-o-methyltransferase, EC 2.1.1.64
   S-Adenosyl-L-methionine + 2-Octaprenyl-3-methyl-5-hydroxy-6-methoxy-1,4-benzoquinone => S-Adenosyl-homocysteine + H+ + Ubiquinone-8  (cytosol)

7. all-trans-octaprenyl-diphosphate:4-hydroxybenzoate 3-octaprenyltransferase, EC 2.5.1.-, 2.5.1.39
   4-Hydroxybenzoate + Farnesylfarnesylgeraniol => PPi + H+ + 3-Octaprenyl-4-hydroxybenzoate  (cytosol)

8. 3-octaprenyl-4-hydroxybenzoate carboxy-lyase, EC 4.1.1.-
   H+ + 3-Octaprenyl-4-hydroxybenzoate => CO2 + 2-Octaprenylphenol  (cytosol)

9. S-adenosyl-L-methionine:3-(all-trans-octaprenyl)benzene-1,2-diol 2-O-methyltransferase, EC 2.1.1.222
   S-Adenosyl-L-methionine + 2-Octaprenyl-6-hydroxyphenol => S-Adenosyl-homocysteine + H+ + 2-Octaprenyl-6-methoxyphenol  (cytosol)

Genes: 1598_._303_._peg_._1553, 1598_._303_._peg_._355, 1598_._303_._peg_._628, 1598_._303_._peg_._2038, 1598_._303_._peg_._2037

Subsystem: Ubiquinone and other terpenoid-quinone biosynthesis